# Metabolic pathways - Gilliamella apis (part 4 of 6)
KEGG pathway gaq01100
Organism: Gilliamella apis (Prokaryotes > Bacteria > other Gammaproteobacteria > Gilliamella)
Genes are placed on KEGG's reference pathway by orthology. The organism may not use every step.

CMP-KDO biosynthesis, ribulose-5P => CMP-KDO (module M00063, partly present)
Step 4: 3-Deoxy-D-manno-octulosonate <=> CMP-3-deoxy-D-manno-octulosonate. CTP + 3-Deoxy-D-manno-octulosonate <=> Diphosphate + CMP-3-deoxy-D-manno-octulosonate (R03351, EC 2.7.7.38). Catalysed by 3-deoxy-manno-octulosonate cytidylyltransferase (CMP-KDO synthetase): kdsB (RAM11_08945).

Pantothenate biosynthesis, valine/L-aspartate => pantothenate (module M00119, partly present)
Step 1: L-Valine <=> 3-Methyl-2-oxobutanoic acid. Reaction R01214 (RAM11_04745), as in step 5 of module M00019.
Step 2: 3-Methyl-2-oxobutanoic acid <=> 2-Dehydropantoate. 5,10-Methylenetetrahydrofolate + 3-Methyl-2-oxobutanoic acid + H2O <=> Tetrahydrofolate + 2-Dehydropantoate (R01226, EC 2.1.2.11). Catalysed by 3-methyl-2-oxobutanoate hydroxymethyltransferase: panB (RAM11_07815).
Step 3: 2-Dehydropantoate <=> (R)-Pantoate. Reaction R02472. No gene is listed for this step.
Step 4: New starting compound: L-Aspartate <=> beta-Alanine. Reaction R00489. No gene is listed for this step.
Step 5: (R)-Pantoate + beta-Alanine <=> Pantothenate. ATP + (R)-Pantoate + beta-Alanine <=> AMP + Diphosphate + Pantothenate (R02473, EC 6.3.2.1). Catalysed by pantoate--beta-alanine ligase: panC (RAM11_07810).

Isoleucine biosynthesis, pyruvate => 2-oxobutanoate (module M00535, partly present)
Step 1: Pyruvate <=> (R)-2-Methylmalate. Reaction R07399. No gene is listed for this step.
Step 2: (R)-2-Methylmalate <=> 2-Methylmaleate. (R)-2-Methylmalate <=> 2-Methylmaleate + H2O (R03896, EC 4.2.1.35). Catalysed by 3-isopropylmalate/(R)-2-methylmalate dehydratase large subunit: leuC; 3-isopropylmalate/(R)-2-methylmalate dehydratase small subunit: leuD.
Step 3: 2-Methylmaleate <=> D-erythro-3-Methylmalate. 2-Methylmaleate + H2O <=> D-erythro-3-Methylmalate (R03898, EC 4.2.1.35). Catalysed by 3-isopropylmalate/(R)-2-methylmalate dehydratase large subunit: leuC; 3-isopropylmalate/(R)-2-methylmalate dehydratase small subunit: leuD.
Step 4: D-erythro-3-Methylmalate <=> 2-Oxobutanoate. 2-Oxobutanoate + CO2 + NADH + H+ <=> D-erythro-3-Methylmalate + NAD+ (R00994, EC 1.1.1.85). Catalysed by 3-isopropylmalate dehydrogenase: leuB.

Cysteine biosynthesis, methionine => cysteine (module M00609, partly present)
Step 1: L-Methionine <=> S-Adenosyl-L-methionine. Orthophosphate + Diphosphate + S-Adenosyl-L-methionine <=> ATP + L-Methionine + H2O (R00177, EC 2.5.1.6). Catalysed by S-adenosylmethionine synthetase: metK (RAM11_02775).
Step 2: S-Adenosyl-L-methionine <=> S-Adenosyl-L-homocysteine. Reaction R10404. No gene is listed for this step.
Step 3: S-Adenosyl-L-homocysteine <=> S-Ribosyl-L-homocysteine. S-Adenosyl-L-homocysteine + H2O <=> S-Ribosyl-L-homocysteine + Adenine (R00194, EC 3.2.2.9). Catalysed by adenosylhomocysteine nucleosidase: RAM11_07235.
Step 4: S-Ribosyl-L-homocysteine <=> L-Homocysteine. S-Ribosyl-L-homocysteine <=> (S)-4,5-Dihydroxypentane-2,3-dione + L-Homocysteine (R01291, EC 4.4.1.21). Catalysed by S-ribosylhomocysteine lyase: luxS (RAM11_04820).
Step 5: L-Homocysteine <=> L-Cystathionine. Reaction R10305. No gene is listed for this step.
Step 6: L-Cystathionine <=> L-Cysteine. Reaction R01001. No gene is listed for this step.

C10-C20 isoprenoid biosynthesis, bacteria (module M00364, partly present)
Step 1: Dimethylallyl diphosphate + Isopentenyl diphosphate <=> Geranyl diphosphate. Dimethylallyl diphosphate + Isopentenyl diphosphate <=> Diphosphate + Geranyl diphosphate (R01658, EC 2.5.1.1). Catalysed by farnesyl diphosphate synthase: ispA (RAM11_04495).
Step 2: Geranyl diphosphate + Isopentenyl diphosphate <=> trans,trans-Farnesyl diphosphate. Geranyl diphosphate + Isopentenyl diphosphate <=> Diphosphate + trans,trans-Farnesyl diphosphate (R02003, EC 2.5.1.10). Catalysed by farnesyl diphosphate synthase: ispA.
Step 3: trans,trans-Farnesyl diphosphate + Isopentenyl diphosphate <=> Geranylgeranyl diphosphate. Reaction R02061. No gene is listed for this step.

Galactose degradation, Leloir pathway, galactose => alpha-D-glucose-1P (module M00632, partly present)
Step 1: D-Galactose <=> alpha-D-Galactose. Reaction R10619. No gene is listed for this step.
Step 2: alpha-D-Galactose <=> alpha-D-Galactose 1-phosphate. Reaction R01092. No gene is listed for this step.
Step 3: alpha-D-Galactose 1-phosphate + UDP-glucose <=> UDP-alpha-D-galactose + D-Glucose 1-phosphate. UDP-glucose + alpha-D-Galactose 1-phosphate <=> D-Glucose 1-phosphate + UDP-alpha-D-galactose (R00955, EC 2.7.7.12). Catalysed by UDPglucose--hexose-1-phosphate uridylyltransferase: galT (RAM11_03780).
Step 4: UDP-alpha-D-galactose <=> UDP-glucose. UDP-glucose <=> UDP-alpha-D-galactose (R00291, EC 5.1.3.2). Catalysed by UDP-glucose 4-epimerase: galE (RAM11_03785).

Guanine ribonucleotide degradation, GMP => Urate (module M00959, partly present)
Step 1: GMP <=> Guanosine. GMP + H2O <=> Guanosine + Orthophosphate (R01227, EC 3.1.3.5). Catalysed by 5'/3'-nucleotidase: surE; 5'-nucleotidase / UDP-sugar diphosphatase: ushA.
Step 2: Guanosine <=> Guanine. Guanosine + Orthophosphate <=> Guanine + alpha-D-Ribose 1-phosphate (R02147, EC 2.4.2.1). Catalysed by purine-nucleoside phosphorylase: RAM11_09100; purine-nucleoside phosphorylase: deoD; purine-nucleoside/S-methyl-5'-thioadenosine phosphorylase / adenosine deaminase: pgeF; purine/pyrimidine-nucleoside phosphorylase: ppnP.
Step 3: Guanine <=> Xanthine. Reaction R01676. No gene is listed for this step.
Step 4: Xanthine <=> Urate. Reaction R02103 or R02107. No gene is listed for this step.

GDP-DDmanHep biosynthesis, sedoheptulose-7P => GDP-DDmanHep (module M01028, partly present)
Step 1: Sedoheptulose 7-phosphate <=> D-glycero-alpha-D-manno-Heptose 7-phosphate (R09769, EC 5.3.1.28). Catalysed by D-sedoheptulose 7-phosphate isomerase: lpcA.
Step 2: D-glycero-alpha-D-manno-Heptose 7-phosphate <=> D-glycero-alpha-D-manno-Heptose 1,7-bisphosphate. Reaction R09770. No gene is listed for this step.
Step 3: D-glycero-alpha-D-manno-Heptose 1,7-bisphosphate <=> D-glycero-alpha-D-manno-Heptose 1-phosphate. D-glycero-alpha-D-manno-Heptose 1,7-bisphosphate + H2O <=> D-glycero-alpha-D-manno-Heptose 1-phosphate + Orthophosphate (R09771, EC 3.1.3.83). Catalysed by D-glycero-D-manno-heptose 1,7-bisphosphate phosphatase: gmhB.
Step 4: D-glycero-alpha-D-manno-Heptose 1-phosphate <=> GDP-D-glycero-alpha-D-manno-heptose. Reaction R09772. No gene is listed for this step.

Further reactions
- 3-Oxopropanoate <=> 3-Hydroxypropanoate. 3-Hydroxypropanoate + NADP+ <=> 3-Oxopropanoate + NADPH + H+ (R09289, EC 1.1.1.-). Catalysed by 3-hydroxy acid dehydrogenase / malonic semialdehyde reductase: RAM11_10990.
- Propenoyl-CoA <=> Propanoyl-CoA. Propanoyl-CoA + NADP+ <=> Propenoyl-CoA + NADPH + H+ (R00919, EC 1.3.1.-). Catalysed by acrylyl-CoA reductase (NADPH): RAM11_09455.
- Propanoyl-CoA <=> (S)-Methylmalonyl-CoA. ATP + Propanoyl-CoA + HCO3- <=> ADP + Orthophosphate + (S)-Methylmalonyl-CoA (R01859, EC 6.4.1.3). Catalysed by acetyl-CoA/propionyl-CoA/long-chain acyl-CoA carboxylase, biotin carboxylase, biotin carboxyl carrier protein: RAM11_09465.
- 2-Hydroxymuconate <=> gamma-Oxalocrotonate (R03966, EC 5.3.2.6). Catalysed by 4-oxalocrotonate tautomerase: RAM11_04815.
- Acetaldehyde <=> Acetyl-CoA. Acetaldehyde + CoA + NAD+ <=> Acetyl-CoA + NADH + H+ (R00228, EC 1.2.1.10). Catalysed by acetaldehyde dehydrogenase / alcohol dehydrogenase: adhE (RAM11_03220).
- 2-Hydroxy-5-methyl-cis,cis-muconate <=> 2-Oxo-5-methyl-cis-muconate (R05389, EC 5.3.2.6). Catalysed by 4-oxalocrotonate tautomerase: RAM11_04815.
- Phosphoenolpyruvate <=> Oxaloacetate. Orthophosphate + Oxaloacetate <=> H2O + Phosphoenolpyruvate + CO2 (R00345, EC 4.1.1.31). Catalysed by phosphoenolpyruvate carboxylase: ppc (RAM11_11565).
- 2-Oxoglutarate <=> L-Glutamate. L-Glutamate + NADP+ + H2O <=> 2-Oxoglutarate + Ammonia + NADPH + H+ (R00248, EC 1.4.1.13). Catalysed by glutamate synthase (NADPH) large chain: gltB (RAM11_03300); glutamate synthase (NADPH) small chain: RAM11_03295.
- 5'-Methylthioadenosine <=> 5-Methylthio-D-ribose. 5'-Methylthioadenosine + H2O <=> Adenine + 5-Methylthio-D-ribose (R01401, EC 3.2.2.9). Catalysed by adenosylhomocysteine nucleosidase: RAM11_07235.
- 5'-Methylthioadenosine <=> S-Methyl-5-thio-D-ribose 1-phosphate. 5'-Methylthioadenosine + Orthophosphate <=> Adenine + S-Methyl-5-thio-D-ribose 1-phosphate (R01402, EC 2.4.2.28). Catalysed by purine-nucleoside/S-methyl-5'-thioadenosine phosphorylase / adenosine deaminase: pgeF.
- 2-Hydroxy-3-keto-5-methylthiopentenyl-1-phosphate <=> 1,2-Dihydroxy-5-(methylthio)pent-1-en-3-one. 2-Hydroxy-3-keto-5-methylthiopentenyl-1-phosphate + H2O <=> 1,2-Dihydroxy-5-(methylthio)pent-1-en-3-one + Orthophosphate (R07394, EC 3.1.3.87). Catalysed by 2-hydroxy-3-keto-5-methylthiopentenyl-1-phosphate phosphatase: RAM11_11875.
- 4-Methylthio-2-oxobutanoic acid <=> L-Methionine. 4-Methylthio-2-oxobutanoic acid + L-Glutamate <=> L-Methionine + 2-Oxoglutarate (R07396, EC 2.6.1.57). Catalysed by aromatic-amino-acid transaminase: RAM11_02510.
- trans-Anhydromevalonate 5-phosphate <=> Isopentenyl phosphate. trans-Anhydromevalonate 5-phosphate <=> Isopentenyl phosphate + CO2 (R12895, EC 4.1.1.126). Catalysed by flavin prenyltransferase: RAM11_05995.
- 5-Aminopentanoate <=> 5-Oxopentanoate. 5-Aminopentanoate + 2-Oxoglutarate <=> 5-Oxopentanoate + L-Glutamate (R02274, EC 2.6.1.48). Catalysed by 4-aminobutyrate aminotransferase / (S)-3-amino-2-methylpropionate transaminase / 5-aminovalerate transaminase: RAM11_11905.
- L-Lysine <=> D-Lysine (R00460, EC 5.1.1.10). Catalysed by amino-acid racemase: RAM11_01045.
- Hydroxypyruvate <=> D-Glycerate. D-Glycerate + NAD+ <=> Hydroxypyruvate + NADH + H+ (R01388, EC 1.1.1.81). Catalysed by glyoxylate/hydroxypyruvate/2-ketogluconate reductase: RAM11_03580.
- D-Glycerate <=> 2-Phospho-D-glycerate. D-Glycerate + ATP <=> 2-Phospho-D-glycerate + ADP (R08572, EC 2.7.1.165). Catalysed by glycerate 2-kinase: RAM11_06380.
- 2-Phosphoglycolate <=> Glycolate. 2-Phosphoglycolate + H2O <=> Glycolate + Orthophosphate (R01334, EC 3.1.3.18). Catalysed by phosphoglycolate phosphatase: RAM11_04270.
- Hydroxypyruvate <=> D-Glycerate. D-Glycerate + NADP+ <=> Hydroxypyruvate + NADPH + H+ (R01392, EC 1.1.1.79, 1.1.1.81). Catalysed by glyoxylate/hydroxypyruvate/2-ketogluconate reductase: RAM11_03580.
- Glycine <=> Ammonia. Glycine + Tetrahydrofolate + NAD+ <=> 5,10-Methylenetetrahydrofolate + Ammonia + CO2 + NADH + H+ (R01221, EC 1.4.1.27). Catalysed by dihydrolipoyl dehydrogenase: lpdA.
- Uridine <=> alpha-D-Ribose 1-phosphate. Uridine + Orthophosphate <=> Uracil + alpha-D-Ribose 1-phosphate (R01876, EC 2.4.2.2). Catalysed by pyrimidine-nucleoside phosphorylase: RAM11_04960; purine/pyrimidine-nucleoside phosphorylase: ppnP.
- Adenylyl-[sulfur-carrier protein] <=> Thiocarboxy-[sulfur-carrier protein]. [Enzyme]-S-sulfanylcysteine + Adenylyl-[sulfur-carrier protein] + Reduced acceptor <=> AMP + Thiocarboxy-[sulfur-carrier protein] + [Enzyme]-cysteine + Acceptor (R07461, EC 2.8.1.4). Catalysed by tRNA uracil 4-sulfurtransferase: thiI (RAM11_11085).
- 4-Amino-5-hydroxymethyl-2-methylpyrimidine diphosphate + 2-(2-Carboxy-4-methylthiazol-5-yl)ethyl phosphate <=> Thiamin monophosphate. 4-Amino-5-hydroxymethyl-2-methylpyrimidine diphosphate + 2-(2-Carboxy-4-methylthiazol-5-yl)ethyl phosphate <=> Thiamin monophosphate + Diphosphate + CO2 (R10712, EC 2.5.1.3). Catalysed by thiamine-phosphate pyrophosphorylase: thiE.
- 1,4-Dihydroxy-2-naphthoate + all-trans-Polyprenyl diphosphate <=> Demethylmenaquinol. all-trans-Polyprenyl diphosphate + 1,4-Dihydroxy-2-naphthoate <=> Demethylmenaquinol + Diphosphate + CO2 (R10757, EC 2.5.1.74). Catalysed by 1,4-dihydroxy-2-naphthoate polyprenyltransferase: RAM11_01845.
- Demethylmenaquinol <=> Menaquinol. Demethylmenaquinol + S-Adenosyl-L-methionine <=> Menaquinol + S-Adenosyl-L-homocysteine (R09736, EC 2.1.1.163). Catalysed by demethylmenaquinone methyltransferase / 2-methoxy-6-polyprenyl-1,4-benzoquinol methylase: ubiE.
- 2-Polyprenylphenol <=> 2-Polyprenyl-6-hydroxyphenol. 2-Polyprenylphenol + NADPH + H+ + Oxygen <=> 2-Polyprenyl-6-hydroxyphenol + NADP+ + H2O (R08768, EC 1.14.13.240). Catalysed by 2-polyprenylphenol 6-hydroxylase: RAM11_10360.
- D-Xylulose <=> D-Xylulose 5-phosphate. ATP + D-Xylulose <=> ADP + D-Xylulose 5-phosphate (R01639, EC 2.7.1.17). Catalysed by xylulokinase: xylB (RAM11_02070).
- Coproporphyrin III <=> Fe-coproporphyrin III. Fe-coproporphyrin III + 2 H+ <=> Coproporphyrin III + Fe2+ (R11329, EC 4.99.1.9). Catalysed by protoporphyrin/coproporphyrin ferrochelatase: hemH.
- Nicotinate D-ribonucleotide <=> Deamino-NAD+. ATP + Nicotinate D-ribonucleotide <=> Diphosphate + Deamino-NAD+ (R03005, EC 2.7.7.1, 2.7.7.18). Catalysed by nicotinate-nucleotide adenylyltransferase: nadD (RAM11_05425); HTH-type transcriptional regulator, transcriptional repressor of NAD biosynthesis genes: nadR (RAM11_04150), nadR (RAM11_09755).
- Deamino-NAD+ <=> NAD+. ATP + Deamino-NAD+ + L-Glutamine + H2O <=> AMP + Diphosphate + NAD+ + L-Glutamate (R00257, EC 6.3.5.1). Catalysed by NAD+ synthase (glutamine-hydrolysing): RAM11_11835.
- L-Leucine <=> 4-Methyl-2-oxopentanoate. L-Leucine + 2-Oxoglutarate <=> 4-Methyl-2-oxopentanoate + L-Glutamate (R01090, EC 2.6.1.42). Catalysed by branched-chain amino acid aminotransferase: RAM11_04745.
- D-Fructose 6-phosphate <=> D-Mannose 6-phosphate. D-Mannose 6-phosphate <=> D-Fructose 6-phosphate (R00772, EC 5.3.1.8). Catalysed by mannose-6-phosphate isomerase: manA (RAM11_08760).
- Oxaloacetate <=> L-Aspartate. L-Aspartate + 2-Oxoglutarate <=> Oxaloacetate + L-Glutamate (R00355, EC 2.6.1.1). Catalysed by aspartate aminotransferase: RAM11_02355.
- Pyruvate <=> L-Alanine. L-Alanine + 2-Oxoglutarate <=> Pyruvate + L-Glutamate (R00258, EC 2.6.1.2). Catalysed by alanine-synthesizing transaminase: RAM11_03200.
- N-Acetyl-L-citrulline <=> L-Citrulline. N-Acetyl-L-citrulline + H2O <=> Acetate + L-Citrulline (R09107, EC 3.5.1.16). Catalysed by acetylornithine deacetylase: argE.
- Anthraniloyl-CoA <=> 2-Methylquinolin-4-ol. Anthraniloyl-CoA + 2 Malonyl-CoA <=> 2-Methylquinolin-4-ol + 3 CO2 + 3 CoA (R12049, EC 2.3.1.-). Catalysed by acyl carrier protein: acpP (RAM11_02730), RAM11_09930, RAM11_09935.
- Indoleglycerol phosphate <=> Indole. Indoleglycerol phosphate <=> Indole + D-Glyceraldehyde 3-phosphate (R02340, EC 4.2.1.20). Catalysed by tryptophan synthase alpha chain: trpA; tryptophan synthase beta chain: trpB.
- 5,10-Methylenetetrahydrofolate <=> 5-Methyltetrahydrofolate. 5-Methyltetrahydrofolate + NAD+ <=> 5,10-Methylenetetrahydrofolate + NADH + H+ (R07168, EC 1.5.1.54). Catalysed by methylenetetrahydrofolate reductase (NADH): metF (RAM11_01905).
- 2-Oxo-3-hydroxy-4-phosphobutanoate <=> O-Phospho-4-hydroxy-L-threonine. O-Phospho-4-hydroxy-L-threonine + 2-Oxoglutarate <=> 2-Oxo-3-hydroxy-4-phosphobutanoate + L-Glutamate (R05085, EC 2.6.1.52). Catalysed by phosphoserine aminotransferase: serC.
- Thiamin monophosphate <=> Thiamine. Thiamin monophosphate + H2O <=> Thiamine + Orthophosphate (R02135, EC 3.1.3.100). Catalysed by ribosome biogenesis GTPase / thiamine phosphate phosphatase: rsgA (RAM11_02560).
- Thiamine <=> Thiamin diphosphate. ATP + Thiamine <=> AMP + Thiamin diphosphate (R00619, EC 2.7.6.2). Catalysed by thiamine pyrophosphokinase: RAM11_05190.
- 3-Ureidopropionate <=> beta-Alanine. 3-Ureidopropionate + H2O <=> beta-Alanine + CO2 + Ammonia (R00905, EC 3.5.1.6). Catalysed by beta-ureidopropionase / N-carbamoyl-L-amino-acid hydrolase: RAM11_07325.
- (R)-3-Ureidoisobutyrate <=> (R)-3-Amino-2-methylpropanoate. (R)-3-Ureidoisobutyrate + H2O <=> (R)-3-Amino-2-methylpropanoate + CO2 + Ammonia (R04666, EC 3.5.1.6). Catalysed by beta-ureidopropionase / N-carbamoyl-L-amino-acid hydrolase: RAM11_07325.
- Dethiobiotin <=> Biotin. Dethiobiotin + Sulfur donor + 2 S-Adenosyl-L-methionine + 2 e- + 2 H+ <=> Biotin + 2 L-Methionine + 2 5'-Deoxyadenosine (R01078, EC 2.8.1.6). Catalysed by biotin synthase: bioB (RAM11_01985).
- (S)-Allantoin <=> Allantoate. (S)-Allantoin + H2O <=> Allantoate (R02425, EC 3.5.2.5). Catalysed by allantoinase: allB (RAM11_01480).
- L-Threonine <=> 2-Oxobutanoate. L-Threonine <=> 2-Oxobutanoate + Ammonia (R00996, EC 4.3.1.19). Catalysed by threonine dehydratase: ilvA (RAM11_04735).
- (Gal)1 (GlcNAc)2 (S)1 <=> (Gal)1 (GlcNAc)1 (S)1. G13074 + H2O <=> G01391 + N-Acetyl-D-glucosamine (R07809, EC 3.2.1.52). Catalysed by hexosaminidase: RAM11_08735.
- (Gal)1 (GlcNAc)2 (S)2 <=> (Gal)1 (GlcNAc)1 (S)1. G13073 + H2O <=> G01391 + N-Acetyl-D-glucosamine 6-sulfate (R07810, EC 3.2.1.52). Catalysed by hexosaminidase: RAM11_08735.
- 7,8-Dihydroneopterin 3'-triphosphate <=> 6-Pyruvoyltetrahydropterin. 7,8-Dihydroneopterin 3'-triphosphate <=> 6-Pyruvoyltetrahydropterin + Triphosphate (R04286, EC 4.2.3.12). Catalysed by 6-pyruvoyltetrahydropterin/6-carboxytetrahydropterin synthase: queD.
- Ammonia <=> L-Glutamine. ATP + L-Glutamate + Ammonia <=> ADP + Orthophosphate + L-Glutamine (R00253, EC 6.3.1.2). Catalysed by glutamine synthetase: glnA (RAM11_03420).
- Very-long-chain acyl-CoA <=> Very-long-chain alpha-carboxyacyl-CoA. ATP + Very-long-chain acyl-CoA + HCO3- <=> ADP + Orthophosphate + Very-long-chain alpha-carboxyacyl-CoA (R13256, EC 6.4.1.-). Catalysed by acetyl-CoA/propionyl-CoA/long-chain acyl-CoA carboxylase, biotin carboxylase, biotin carboxyl carrier protein: RAM11_09465.
- O-Phospho-L-homoserine <=> L-Threonine. O-Phospho-L-homoserine + H2O <=> L-Threonine + Orthophosphate (R01466, EC 4.2.3.1). Catalysed by threonine synthase: thrC (RAM11_10970).
- L-Serine <=> Pyruvate. L-Serine <=> Pyruvate + Ammonia (R00220, EC 4.3.1.17, 4.3.1.19). Catalysed by L-serine dehydratase: RAM11_03025; threonine dehydratase: ilvA.
- S-Adenosyl-L-methionine <=> S-Adenosyl-L-homocysteine. S-Adenosyl-L-methionine + DNA cytosine <=> S-Adenosyl-L-homocysteine + 5-Methylcytosine in DNA (R04858, EC 2.1.1.37). Catalysed by DNA (cytosine-5)-methyltransferase 1: RAM11_03520.
- 1D-myo-Inositol 3-phosphate <=> myo-Inositol. 1D-myo-Inositol 3-phosphate + H2O <=> myo-Inositol + Orthophosphate (R01187, EC 3.1.3.25). Catalysed by myo-inositol-1(or 4)-monophosphatase: suhB (RAM11_00630).
- D-arabino-Hex-3-ulose 6-phosphate <=> D-Fructose 6-phosphate (R05339, EC 5.3.1.27). Catalysed by 6-phospho-3-hexuloisomerase: hxlB (RAM11_07535).
- 6-Phospho-D-gluconate <=> 2-Dehydro-3-deoxy-6-phospho-D-gluconate. 6-Phospho-D-gluconate <=> 2-Dehydro-3-deoxy-6-phospho-D-gluconate + H2O (R02036, EC 4.2.1.12). Catalysed by phosphogluconate dehydratase: edd (RAM11_00280).
- Dihydrolipoylprotein <=> Lipoylprotein. Dihydrolipoylprotein + NAD+ <=> Lipoylprotein + NADH + H+ (R03815, EC 1.8.1.4). Catalysed by dihydrolipoyl dehydrogenase: lpdA.
- sn-Glycerol 3-phosphate <=> 1-Acyl-sn-glycerol 3-phosphate. sn-Glycerol 3-phosphate + Acyl-CoA <=> 1-Acyl-sn-glycerol 3-phosphate + CoA (R00851, EC 2.3.1.15). Catalysed by glycerol-3-phosphate O-acyltransferase: plsB (RAM11_02285).
- 1-Acyl-sn-glycerol 3-phosphate <=> Phosphatidate. Phosphatidate + CoA <=> 1-Acyl-sn-glycerol 3-phosphate + Acyl-CoA (R02241, EC 2.3.1.51). Catalysed by 1-acyl-sn-glycerol-3-phosphate acyltransferase: RAM11_08245.
- (S)-1-Pyrroline-5-carboxylate <=> L-Proline. L-Proline + NAD+ <=> (S)-1-Pyrroline-5-carboxylate + NADH + H+ (R01248, EC 1.5.1.2). Catalysed by pyrroline-5-carboxylate reductase: RAM11_03080, proC.
- 1,6-Anhydro-N-acetyl-beta-muramate <=> N-Acetylmuramic acid 6-phosphate. ATP + 1,6-Anhydro-N-acetyl-beta-muramate + H2O <=> ADP + N-Acetylmuramic acid 6-phosphate (R12755, EC 2.7.1.170). Catalysed by anhydro-N-acetylmuramic acid kinase: RAM11_01165.
- 4-Aminobutanoate <=> Succinate semialdehyde. 4-Aminobutanoate + 2-Oxoglutarate <=> Succinate semialdehyde + L-Glutamate (R01648, EC 2.6.1.19). Catalysed by 4-aminobutyrate aminotransferase / (S)-3-amino-2-methylpropionate transaminase / 5-aminovalerate transaminase: RAM11_11905.
- Prephenate <=> L-Arogenate. Oxaloacetate + L-Arogenate <=> L-Aspartate + Prephenate (R01731, EC 2.6.1.57). Catalysed by aromatic-amino-acid transaminase: RAM11_02510.
- L-Ornithine <=> D-Ornithine (R00672, EC 5.1.1.10, 5.1.1.12). Catalysed by ornithine racemase: RAM11_03325; amino-acid racemase: RAM11_01045.
- L-Arogenate <=> L-Phenylalanine. L-Arogenate <=> L-Phenylalanine + H2O + CO2 (R00691, EC 4.2.1.51). Catalysed by chorismate mutase / prephenate dehydratase: pheA.
- Nitrite <=> Ammonia. Ammonia + 3 NAD+ + 2 H2O <=> Nitrite + 3 NADH + 3 H+ (R00787, EC 1.7.1.15). Catalysed by nitrite reductase (NADH) large subunit: nirB (RAM11_00215); nitrite reductase (NADH) small subunit: nirD (RAM11_00210).
- D-Glucose 1-phosphate <=> D-Glucose 6-phosphate (R08639, EC 5.4.2.2). Catalysed by phosphoglucomutase: pgm.
- Ubiquinone + NADH + H+ => Ubiquinol + NAD+. Ubiquinone + NADH + H+ + 4 H+ <=> Ubiquinol + NAD+ + 4 H+ (R11945, EC 7.1.1.2). Catalysed by NADH-quinone oxidoreductase subunit J: RAM11_11560; NADH-quinone oxidoreductase subunit K: nuoK (RAM11_11555); NADH-quinone oxidoreductase subunit L: RAM11_11550; NADH-quinone oxidoreductase subunit M: RAM11_11545; NADH-quinone oxidoreductase subunit N: RAM11_11540.
- D-Ribose 5-phosphate <=> 5-Phospho-alpha-D-ribose 1-diphosphate. ATP + D-Ribose 5-phosphate <=> AMP + 5-Phospho-alpha-D-ribose 1-diphosphate (R01049, EC 2.7.6.1). Catalysed by ribose-phosphate pyrophosphokinase: RAM11_03805.
- D-Ribose 5-phosphate + D-Glyceraldehyde 3-phosphate + L-Glutamine <=> Pyridoxal phosphate. D-Ribose 5-phosphate + D-Glyceraldehyde 3-phosphate + L-Glutamine <=> Pyridoxal phosphate + L-Glutamate + 3 H2O + Orthophosphate (R10089, EC 4.3.3.6). Catalysed by pyridoxal 5'-phosphate synthase pdxS subunit: pdxS (RAM11_06015); pyridoxal 5'-phosphate synthase pdxT subunit: pdxT (RAM11_06010).
- 2-Oxoadipate <=> Glutaryl-CoA. 2-Oxoadipate + CoA + NAD+ <=> Glutaryl-CoA + CO2 + NADH + H+ (R01933, EC 1.2.1.-). Catalysed by dihydrolipoyl dehydrogenase: lpdA.
- Malonyl-[acyl-carrier protein] + Hexadecanoyl-[acp] <=> 3-Oxostearoyl-[acp]. Hexadecanoyl-[acp] + Malonyl-[acyl-carrier protein] <=> 3-Oxostearoyl-[acp] + Acyl-carrier protein + CO2 (R07762, EC 2.3.1.179, 2.3.1.41). Catalysed by 3-oxoacyl-[acyl-carrier-protein] synthase I: fabB, RAM11_09980; 3-oxoacyl-[acyl-carrier-protein] synthase II: fabF, RAM11_09995.
- 3-Oxostearoyl-[acp] <=> (3R)-3-Hydroxyoctadecanoyl-[acyl-carrier protein]. 3-Oxostearoyl-[acp] + NADPH + H+ <=> (3R)-3-Hydroxyoctadecanoyl-[acyl-carrier protein] + NADP+ (R07763, EC 1.1.1.100). Catalysed by 3-oxoacyl-[acyl-carrier protein] reductase: fabG, RAM11_09990.
- (3R)-3-Hydroxyoctadecanoyl-[acyl-carrier protein] <=> (2E)-Octadecenoyl-[acp]. (3R)-3-Hydroxyoctadecanoyl-[acyl-carrier protein] <=> (2E)-Octadecenoyl-[acp] + H2O (R07764, EC 2.3.1.-, 4.2.1.-). Catalysed by 3-hydroxyacyl-[acyl-carrier-protein] dehydratase: fabZ.
- (2E)-Octadecenoyl-[acp] <=> Octadecanoyl-[acyl-carrier protein]. (2E)-Octadecenoyl-[acp] + NADH + H+ <=> Octadecanoyl-[acyl-carrier protein] + NAD+ (R07765, EC 1.3.1.9). Catalysed by enoyl-[acyl-carrier protein] reductase I: fabI.
- Retinol <=> Retinal. Retinol + NAD+ <=> Retinal + NADH + H+ (R02124, EC 1.1.1.1). Catalysed by alcohol dehydrogenase, propanol-preferring: adhP (RAM11_03115).
- CoA <=> Acyl-carrier protein. CoA + Apo-[acyl-carrier protein] <=> Adenosine 3',5'-bisphosphate + Acyl-carrier protein (R01625, EC 2.7.8.7, 2.7.8.-). Catalysed by holo-[acyl-carrier protein] synthase: RAM11_09280; 4'-phosphopantetheinyl transferase: RAM11_09900.
- Acyl-carrier protein <=> Pantetheine 4'-phosphate. Acyl-carrier protein + H2O <=> Pantetheine 4'-phosphate + Apo-[acyl-carrier protein] (R01623, EC 3.1.4.14). Catalysed by acyl carrier protein phosphodiesterase: RAM11_09010.
- Pantetheine 4'-phosphate <=> Dephospho-CoA. Dephospho-CoA + H2O <=> Pantetheine 4'-phosphate + AMP (R03036, EC 3.6.1.9). Catalysed by nucleoside triphosphate diphosphatase: mazG (RAM11_03275).
- (R)-3-((R)-3-Hydroxybutanoyloxy)butanoate <=> (R)-3-Hydroxybutanoate. (R)-3-((R)-3-Hydroxybutanoyloxy)butanoate + H2O <=> 2 (R)-3-Hydroxybutanoate (R00048, EC 3.1.1.22). Catalysed by hydroxybutyrate-dimer hydrolase: RAM11_09005.
- 3-Oxopropanoate <=> beta-Alanine. beta-Alanine + 2-Oxoglutarate <=> 3-Oxopropanoate + L-Glutamate (R00908, EC 2.6.1.19). Catalysed by 4-aminobutyrate aminotransferase / (S)-3-amino-2-methylpropionate transaminase / 5-aminovalerate transaminase: RAM11_11905.
- Propanoyl-CoA <=> Propanoyl phosphate. Propanoyl-CoA + Orthophosphate <=> Propanoyl phosphate + CoA (R00921, EC 2.3.1.8). Catalysed by phosphate acetyltransferase: pta.
- L-Glutamate <=> L-Glutamine. L-Glutamine + H2O <=> L-Glutamate + Ammonia (R00256, EC 6.3.5.5). Catalysed by carbamoyl-phosphate synthase large subunit: carB.
- L-Glutamate <=> D-Glutamate (R00260, EC 5.1.1.3). Catalysed by glutamate racemase: murI (RAM11_02780).
- 2-Oxoglutarate <=> L-Glutamate. 2 L-Glutamate + NADP+ <=> L-Glutamine + 2-Oxoglutarate + NADPH + H+ (R00114, EC 1.4.1.13). Catalysed by glutamate synthase (NADPH) large chain: gltB; glutamate synthase (NADPH) small chain: RAM11_03295.
- Glyoxylate <=> Glycolate. Glycolate + NADP+ <=> Glyoxylate + NADPH + H+ (R00465, EC 1.1.1.79). Catalysed by glyoxylate/hydroxypyruvate/2-ketogluconate reductase: RAM11_03580.
- (4R)-4-Hydroxy-2-oxoglutarate <=> L-erythro-4-Hydroxyglutamate. L-erythro-4-Hydroxyglutamate + 2-Oxoglutarate <=> (4R)-4-Hydroxy-2-oxoglutarate + L-Glutamate (R05052, EC 2.6.1.1). Catalysed by aspartate aminotransferase: RAM11_02355.
- Pyridoxine <=> Pyridoxine phosphate. ATP + Pyridoxine <=> ADP + Pyridoxine phosphate (R01909, EC 2.7.1.35). Catalysed by pyridoxine kinase: pdxY (RAM11_00140), pdxY (RAM11_01555).
- Glycine <=> L-Threonine. L-Threonine <=> Glycine + Acetaldehyde (R00751, EC 4.1.2.48). Catalysed by threonine aldolase: RAM11_01020.
- Ammonia <=> Carbamoyl phosphate. ATP + Ammonia + HCO3- <=> ADP + Carbamoyl phosphate + H2O (R00150, EC 2.7.2.2). Catalysed by carbamate kinase: RAM11_06070.
- Carbamoyl phosphate + Oxamate <=> Oxalureate. Carbamoyl phosphate + Oxamate <=> Orthophosphate + Oxalureate (R02937, EC 2.1.3.5). Catalysed by oxamate carbamoyltransferase subunit AllF: RAM11_06090.
- alpha-D-Ribose 1,2-cyclic phosphate 5-phosphate <=> D-Ribose 1,5-bisphosphate. alpha-D-Ribose 1,2-cyclic phosphate 5-phosphate + H2O <=> D-Ribose 1,5-bisphosphate (R10205, EC 3.1.4.55). Catalysed by phosphoribosyl 1,2-cyclic phosphate phosphodiesterase: RAM11_05395.
- Acetyl phosphate <=> Acetate. Acetyl phosphate + H2O <=> Acetate + Orthophosphate (R00317, EC 3.6.1.7). Catalysed by acylphosphatase: yccX (RAM11_10640).
- Pyruvate <=> Acetyl-CoA. Acetyl-CoA + Formate <=> CoA + Pyruvate (R00212, EC 2.3.1.54). Catalysed by formate C-acetyltransferase: pflB (RAM11_10750).
- Pyruvate <=> (S)-Lactate. (S)-Lactate + NAD+ <=> Pyruvate + NADH + H+ (R00703, EC 1.1.1.27). Catalysed by L-lactate dehydrogenase: RAM11_04720.
- Pyruvate <=> (R)-Lactate. (R)-Lactate + NAD+ <=> Pyruvate + NADH + H+ (R00704, EC 1.1.1.28). Catalysed by D-lactate dehydrogenase (quinone): dld (RAM11_05045); D-lactate dehydrogenase: RAM11_09665.
- Pyruvate <=> L-Cysteine. L-Cysteine + H2O <=> Hydrogen sulfide + Pyruvate + Ammonia (R00782, EC 4.4.1.13). Catalysed by cysteine-S-conjugate beta-lyase: metC.
- L-Cystine <=> Thiocysteine. L-Cystine + H2O <=> Pyruvate + Ammonia + Thiocysteine (R02408, EC 4.4.1.13). Catalysed by cysteine-S-conjugate beta-lyase: metC.
- L-Cysteate <=> 3-Sulfopyruvate. L-Cysteate + 2-Oxoglutarate <=> 3-Sulfopyruvate + L-Glutamate (R02433, EC 2.6.1.1). Catalysed by aspartate aminotransferase: RAM11_02355.
- D-Alanine <=> D-Alanyl-D-alanine. ATP + 2 D-Alanine <=> ADP + Orthophosphate + D-Alanyl-D-alanine (R01150, EC 6.3.2.4). Catalysed by D-alanine-D-alanine ligase: RAM11_10845.
- L-Cysteine <=> D-Cysteine (R00903, EC 5.1.1.10). Catalysed by amino-acid racemase: RAM11_01045.
- Pyruvate <=> Acetate. Pyruvate + Ubiquinone + H2O <=> Acetate + Ubiquinol + CO2 (R03145, EC 1.2.5.1). Catalysed by pyruvate dehydrogenase (quinone): RAM11_00285.
- 3-Sulfinylpyruvate <=> 3-Sulfino-L-alanine. 3-Sulfino-L-alanine + 2-Oxoglutarate <=> 3-Sulfinylpyruvate + L-Glutamate (R02619, EC 2.6.1.1). Catalysed by aspartate aminotransferase: RAM11_02355.
- 3-Sulfino-L-alanine <=> Sulfur dioxide. 3-Sulfino-L-alanine <=> L-Alanine + Sulfur dioxide (R00863, EC 4.1.1.12). Catalysed by aspartate 4-decarboxylase: RAM11_09890.
- L-Cysteine + [Enzyme]-cysteine <=> [Enzyme]-S-sulfanylcysteine. [Enzyme]-cysteine + L-Cysteine <=> [Enzyme]-S-sulfanylcysteine + L-Alanine (R07460, EC 2.8.1.7). Catalysed by cysteine desulfurase: RAM11_00535.
- Pyruvate <=> (R)-Lactate. (R)-Lactate + Quinone <=> Pyruvate + Hydroquinone (R11591, EC 1.1.5.12). Catalysed by D-lactate dehydrogenase (quinone): dld.
- Pyruvate <=> (R)-Lactate. (R)-Lactate + 2 NAD+ + 2 Reduced ferredoxin <=> Pyruvate + 2 NADH + 2 Oxidized ferredoxin (R13049, EC 1.1.1.436). Catalysed by lactate dehydrogenase (NAD+,ferredoxin) subunit LctD: RAM11_05485.
- Pyruvate <=> (S)-Lactate. (S)-Lactate + 2 NAD+ + 2 Reduced ferredoxin <=> Pyruvate + 2 NADH + 2 Oxidized ferredoxin (R13050, EC 1.1.1.436). Catalysed by lactate dehydrogenase (NAD+,ferredoxin) subunit LctD: RAM11_05485.
- Mercaptopyruvate <=> L-Cysteine. L-Cysteine + 2-Oxoglutarate <=> Mercaptopyruvate + Glutamate (R00896, EC 2.6.1.1). Catalysed by aspartate aminotransferase: RAM11_02355.
- Phosphoenolpyruvate <=> Pyruvate. Nucleoside triphosphate + Pyruvate <=> NDP + Phosphoenolpyruvate (R02320, EC 2.7.1.40). Catalysed by pyruvate kinase: pykF.
- 2-Oxoglutarate <=> Succinyl-CoA. 2-Oxoglutarate + CoA + NAD+ <=> Succinyl-CoA + CO2 + NADH + H+ (R08549, EC 1.2.1.105). Catalysed by dihydrolipoyl dehydrogenase: lpdA.
- L-Glutamine <=> D-Glutamine (R00579, EC 5.1.1.10). Catalysed by amino-acid racemase: RAM11_01045.
- (S)-Methylmalonate semialdehyde <=> L-3-Aminoisobutanoate. L-3-Aminoisobutanoate + 2-Oxoglutarate <=> (S)-Methylmalonate semialdehyde + L-Glutamate (R04188, EC 2.6.1.22). Catalysed by 4-aminobutyrate aminotransferase / (S)-3-amino-2-methylpropionate transaminase / 5-aminovalerate transaminase: RAM11_11905.
- Mandelonitrile <=> Prunasin. Prunasin + H2O <=> Mandelonitrile + D-Glucose (R02558, EC 3.2.1.21). Catalysed by beta-glucosidase: bglX (RAM11_04580), RAM11_09610; beta-glucosidase: RAM11_08805.
- Prunasin <=> Amygdalin. Prunasin + D-Glucose <=> Amygdalin + H2O (R02985, EC 3.2.1.21). Catalysed by beta-glucosidase: bglX, RAM11_09610; beta-glucosidase: RAM11_08805.
- Quercetin <=> Isoquercitrin. Isoquercitrin + H2O <=> Quercetin + beta-D-Glucose (R13065, EC 3.2.1.21). Catalysed by beta-glucosidase: bglX, RAM11_09610; beta-glucosidase: RAM11_08805.
